One subsystem of glycolateanerobicNO3 (SBRG/MetPath), a genome-scale metabolic model of Escherichia coli str. K-12 substr. MG1655: 1 reaction.

Boundary reactions, extracellular space, leaves the system: D-Glucose.

Subsystem: Extracellular exchange